Path2Models BMID000000141843: Valine, leucine and isoleucine biosynthesis
Organism: Clostridium botulinum (strain Loch Maree / Type A3)
12 reactions and 7 genes.
The model assigns no subsystems; reactions are grouped by the KEGG pathway of their KEGG reaction, so a group may be only a fragment of its pathway. Arrows are two-way because the pipeline did not curate directions.

1. 2,3-Dihydroxy-3-methylbutanoate hydro-lyase, EC 4.2.1.9
   2,3-dihydroxy-3-methylbutanoate <=> H2O + 3-methyl-2-oxobutanoate  (intracellular)
   Genes: CLK_3484 or MetaCyc_GH05_337_MONOMER

2. L-Valine:2-oxoglutarate aminotransferase, EC 2.6.1.42, 2.6.1.6
   3-methyl-2-oxobutanoate + L-glutamate <=> L-valine zwitterion + 2-oxoglutarate  (intracellular)
   Genes: CLK_2141 or MetaCyc_GH05_2792_MONOMER

3. L-Isoleucine:2-oxoglutarate aminotransferase, EC 2.6.1.42, 2.6.1.67
   2-oxoglutarate + L-isoleucine zwitterion <=> (S)-3-methyl-2-oxovalerate + L-glutamate  (intracellular)
   Genes: CLK_2141 or MetaCyc_GH05_2792_MONOMER

4. (R)-2,3-Dihydroxy-3-methylpentanoate hydro-lyase, EC 4.2.1.9
   H2O + (S)-3-methyl-2-oxovalerate <=> (2R,3R)-2,3-dihydroxy-3-methylpentanoate  (intracellular)
   Genes: CLK_3484 or MetaCyc_GH05_337_MONOMER

5. L-Isoleucine:NAD+ oxidoreductase(deaminating), EC 1.4.1.9
   H2O + L-isoleucine zwitterion + NAD(+) <=> H(+) + NADH(2-) + NH4(+) + (S)-3-methyl-2-oxovalerate  (intracellular)
   Genes: CLK_2141

6. L-leucine:NAD+ oxidoreductase (deaminating), EC 1.4.1.9
   H(+) + NADH(2-) + NH4(+) + 4-methyl-2-oxopentanoate <=> L-leucine zwitterion + H2O + NAD(+)  (intracellular)
   Genes: CLK_2141

7. L-Leucine:2-oxoglutarate aminotransferase, EC 2.6.1.42, 2.6.1.6, 2.6.1.67
   4-methyl-2-oxopentanoate + L-glutamate <=> L-leucine zwitterion + 2-oxoglutarate  (intracellular)
   Genes: CLK_2141 or MetaCyc_GH05_2792_MONOMER

8. L-Valine:NAD+ oxidoreductase(deaminating), EC 1.4.1.23, 1.4.1.9
   H(+) + NADH(2-) + NH4(+) + 3-methyl-2-oxobutanoate <=> L-valine zwitterion + H2O + NAD(+)  (intracellular)
   Genes: CLK_2141

9. L-Valine:pyruvate aminotransferase, EC 2.6.1.66
   3-methyl-2-oxobutanoate + L-alanine zwitterion <=> L-valine zwitterion + pyruvate  (intracellular)
   Genes: CLK_2141 or MetaCyc_GH05_1840_MONOMER

10. pyruvate:2-oxobutanoate acetaldehydetransferase (decarboxylating), EC 2.2.1.6, 4.1.3.18
   H(+) + 2-oxobutanoate + pyruvate <=> (S)-2-hydroxy-2-ethyl-3-oxobutanoate + CO(2)  (intracellular)

11. pyruvate:pyruvate acetaldehydetransferase (decarboxylating), EC 2.2.1.6, 4.1.3.18
   H(+) + 2 pyruvate <=> CO(2) + 2-acetyllactate  (intracellular)

12. L-threonine ammonia-lyase (2-oxobutanoate-forming), EC 4.3.1.19
   NH4(+) + 2-oxobutanoate <=> L-threonine zwitterion  (intracellular)
   Genes: CLK_2949 or MetaCyc_GH05_3601_MONOMER